MAG9 (Sahak212/metabolic_models): methanogenesis from acetate
Organism: an organism or community that the file does not name
5 reactions and 6 genes.

reaction | equation | compartment | EC | gene rule | PMID
rxn00173_c0: acetyl-CoA:phosphate acetyltransferase | Phosphate + Acetyl-CoA ⇌ CoA + Acetylphosphate | cytosol | 2.3.1.8 | contig_201_pilon_pilon_571124_572107 | -
rxn00225_c0: ATP:acetate phosphotransferase | ATP + Acetate ⇌ ADP + Acetylphosphate | cytosol | 2.7.2.1 | contig_201_pilon_pilon_572148_573353 | -
rxn12080_c0: acetyl-CoA:corrinoid protein O-acetyltransferase | 2 H+ + Acetyl-CoA + Corrinoid ⇌ CoA + Methylcorrinoid + CO | cytosol | 2.3.1.169 | contig_201_pilon_pilon_854998_852815 | -
rxn07189_c0: carbon-monoxide,water:ferredoxin oxidoreductase | H2O + 2 Oxidizedferredoxin + CO ⇌ 3 H+ + CO2 + 2 Reducedferredoxin | cytosol | 1.2.7.4 | contig_147_pilon_pilon_48504_46687 or contig_156_pilon_pilon_215993_217843 or contig_201_pilon_pilon_178152_180053 | -
rxn15962_c0: carbon monoxide dehydrogenase/acetyl-CoA synthase (CODH/ACS) | H+ + Acetyl-CoA + H4MPT → CoA + 5-Methyl-H4MPT + CO | cytosol | 2.3.1.169 | contig_147_pilon_pilon_48504_46687 or contig_156_pilon_pilon_215993_217843 or contig_201_pilon_pilon_178152_180053 or contig_201_pilon_pilon_854998_852815 | - Closed in the default model.

Genes: contig_201_pilon_pilon_571124_572107, contig_201_pilon_pilon_572148_573353, contig_147_pilon_pilon_48504_46687, contig_156_pilon_pilon_215993_217843, contig_201_pilon_pilon_178152_180053, contig_201_pilon_pilon_854998_852815